EMBL GEMs Bacteroides caccae ATCC 43185: genome-scale metabolic model of Bacteroides caccae ATCC 43185
Built automatically with CarveMe from the RefSeq genome (Machado et al. 2018, PMID 30192979).

The model has 1407 reactions, 1034 metabolites and 624 genes. Metabolites by compartment: cytosol 726, periplasm 162, extracellular space 146.
The model file names no subsystems; reactions are grouped by the subsystem or pathway that their identifiers have in BiGG, VMH, KEGG or MetaCyc, so a group may be only a fragment of its pathway.

Subsystems (reactions, genes):
- Exchange and demand reactions: 146, 0
- Cell Envelope Biosynthesis: 115, 35
- Transport, Inner Membrane: 102, 24
- Cofactor and Prosthetic Group Biosynthesis: 98, 83
- Glycerophospholipid metabolism: 95, 8
- Nucleotide Salvage Pathway: 91, 44
- Alternate Carbon Metabolism: 84, 88
- Transport: 69, 46
- Transport, Outer Membrane Porin: 59, 4
- Transport, extracellular: 40, 20
- Murein Recycling: 27, 16
- Lipopolysaccharide Biosynthesis / Recycling: 24, 15
- Tyrosine, Tryptophan, and Phenylalanine Metabolism: 23, 26
- Arginine and proline metabolism: 22, 16
- Purine and Pyrimidine Biosynthesis: 22, 24
- Membrane Lipid Metabolism: 19, 8
- Glycolysis / Gluconeogenesis: 18, 30
- Valine, leucine, and isoleucine metabolism: 15, 11
- Methionine Metabolism: 15, 10
- Murein Biosynthesis: 13, 6
- Inorganic Ion Transport and Metabolism: 13, 10
- Pentose phosphate pathway: 13, 12
- Folate Metabolism: 12, 9
- Threonine and Lysine Metabolism: 12, 11
- Reactions with no subsystem: 12, 8
- Histidine metabolism: 11, 10
- Glycine and Serine Metabolism: 10, 9
- Transport, Outer Membrane: 9, 3
- Energy Metabolism: 9, 8
- Citric Acid Cycle: 8, 9
- Cysteine Metabolism: 8, 15
- Alanine and Aspartate Metabolism: 8, 12
- Amino Acid Metabolism: 8, 5
- Oxidative Phosphorylation: 7, 13
- Glutamate metabolism: 7, 11
- 4 hydroxyphenylacetate catabolism: 6, 3
- Nitrogen metabolism: 6, 7
- Lysine metabolism: 6, 3
- Mannan Metabolism: 6, 2
- NAD Metabolism: 6, 7
- Nucleotides and nucleic acids: 5, 2
- Pyruvate metabolism: 5, 7
- Methylglyoxal Metabolism: 5, 6
- Amino acids and related molecules: 5, 3
- Nucleotide Metabolism: 4, 4
- TCA cycle: 4, 7
- Central Metabolism: 4, 6
- Galactose metabolism: 4, 2
- Xylan Metabolism: 4, 2
- Vitamins and Cofactor Biosynthesis: 4, 2
- Anaplerotic Reactions: 4, 5
- Pentose and glucuronate interconversions: 3, 2
- Fatty Acid Degradation: 3, 2
- Starch metabolism: 3, 2
- Butanoate metabolism: 3, 3
- Pyrimidine metabolism: 3, 3
- Fatty acid activation: 3, 2
- Membrane bioenergetics: 3, 2
- Glycine, serine, alanine, and threonine metabolism: 3, 3
- Tyrosine metabolism: 2, 1
- Propanoate metabolism: 2, 3
- Nucleotides: 2, 3
- Purine metabolism: 2, 1
- Starch and sucrose metabolism: 2, 3
- Aromatic Compound degradation: 2, 0
- Riboflavin metabolism: 2, 2
- Glucan Metabolism: 2, 3
- Laminarine Metabolism: 2, 3
- Biomass and maintenance functions: 2, 3
- Respiration: 2, 3
- Ubiquinone and other terpenoid-quinone biosynthesis: 1, 1
- Coenzymes and prosthetic groups: 1, 1
- IMP Biosynthesis: 1, 1
- Glycerolipid metabolism: 1, 1
- Tryptophan metabolism: 1, 0
- Phenylalanine, tyrosine and tryptophan biosynthesis: 1, 2
- Alanine, aspartate and glutamate metabolism: 1, 1
- Cellulose Metabolism: 1, 0
- Alternate Carbon and Nitrogen source, Amines and Polyamines Metabolism: 1, 1
- Fatty Acid Metabolism: 1, 0
- Lysine biosynthesis: 1, 1
- Pyrimidine catabolism: 1, 1
- Phosphate and sulfur: 1, 0
- Respiratory chain: 1, 2
- Glycine, serine and threonine metabolism: 1, 1
- One carbon pool by folate: 1, 2
- Putative Transporters: 1, 1
- Glycogen Metabolism: 1, 1
- Calvin cycle/Pentose phosphate pathway: 1, 1
- Glutathione metabolism: 1, 1
- Nitrite metabolism: 1, 1
- Carbohydrates and related molecules: 1, 1
- Fructose and mannose metabolism: 1, 2
- Terpenoid backbone biosynthesis: 1, 1
- Inositol phosphate metabolism: 1, 1
- Nicotinate and nicotinamide metabolism: 1, 1
- Other: 1, 0
- Nitrate Reduction Pathway: 1, 0
- Folate biosynthesis: 1, 1
- Aromatic Acid Breakdown: 1, 1
- Sulfur metabolism: 1, 0
- Vitamin B6 metabolism: 1, 1
- Pyridoxine Metabolism: 1, 1
- Cofactor Metabolism: 1, 1
- Glyoxylate and dicarboxylate metabolism: 1, 0
- Oxidoreduction of electron transfer metabolites: 1, 0
- FUM transport: 1, 1
- Lipopolysaccharide biosynthesis: 1, 1
- Cofactor and Prosthetic Group Metabolism: 1, 7

Biomass reaction Biomass reaction: 0.000215957 10-Formyltetrahydrofolate + 0.497466 L-Alanine + 0.000215957 S-Adenosyl-L-methionine + 0.286451 L-Arginine + 0.233442 L-Asparagine + 0.233442 L-Aspartate + 52.4155 ATP + 0.00504062 Calcium + 0.00504062 Chloride + 0.000557809 Coenzyme A + 9.68419e-05 Co2+ + 0.129292 CTP + 0.000686609 Cu2+ + 0.0886878 L-Cysteine + 0.0253397 DATP + 0.0261638 DCTP + 0.0261638 DGTP + 0.0253397 DTTP + 0.000215957 Flavin adenine dinucleotide oxidized + 0.00650293 Fe2+ + 0.00756142 Fe3+ + 0.254849 L-Glutamine + 0.254849 L-Glutamate + 0.59329 Glycine + 0.208303 GTP + 47.0666 H2O + 0.0917461 L-Histidine + 0.281354 L-Isoleucine + 0.189029 Potassium + 0.436303 L-Leucine + 0.332324 L-Lysine + 0.148832 L-Methionine + 0.00840103 Magnesium + 0.000215957 5,10-Methylenetetrahydrofolate + 0.000669178 Mn2+ + 9.68419e-05 Menaquinol 8 + 0.00177318 Nicotinamide adenine dinucleotide + 0.000432883 Nicotinamide adenine dinucleotide phosphate + 0.179414 L-Phenylalanine + 0.214074 L-Proline + 0.000215957 Pyridoxal 5'-phosphate + 0.000215957 Riboflavin + 0.208977 L-Serine + 0.004201 Sulfate + 0.000215957 5,6,7,8-Tetrahydrofolate + 0.000215957 Thiamine diphosphate + 0.245675 L-Threonine + 0.0550478 L-Tryptophan + 0.133541 L-Tyrosine + 0.0968419 Undecaprenyl-diphospho-N-acetylmuramoyl-(N-acetylglucosamine)-L-ala-D-glu-meso-2,6-diaminopimeloyl-D-ala-D-ala + 0.139553 UTP + 0.409798 L-Valine + 0.000330231 Zinc => 52.2462 ADP + 52.2462 H+ + 52.242 Phosphate + 0.749462 Diphosphate